1311573.5 (emmamglass/PATHGENN): Propanoate metabolism
Organism: Helicobacter pylori UM032
7 reactions and 9 genes.
The model file names no subsystems; reactions are grouped by the subsystem or pathway that their identifiers have in BiGG, VMH, KEGG or MetaCyc, so a group may be only a fragment of its pathway.
Identifiers like hpyr:K747_05500 are KEGG genes, often of other species, which seem to stand in for this genome's matching genes.

- 2-Oxobutyrate + CoA + 2 Oxidizedferredoxin <-> Propionyl-CoA + CO2 + H+ + 2 Reducedferredoxin in the cytosol. 2-oxobutanoate:ferredoxin 2-oxidoreductase (CoA-propanoylating) (EC 1.2.7.1, 1.2.7.2), encoded by hpyr:K747_05500 or hpyr:K747_05495 or hhp:HPSH112_05500 or hpyj:HPOKI898_05845.
- CoA + Propionyladenylate <-> AMP + H+ + Propionyl-CoA in the cytosol. Propionyladenylate:Coa Propionyltransferase (EC 6.2.1.1, 6.2.1.17), encoded by lok:Loa_02491 or hpyr:K747_10705.
- Phosphate + Propionyl-CoA <-> Propionyl phosphate + CoA in the cytosol. PTAALT-RXN (EC 2.3.1.-, 2.3.1.222, 2.3.1.8), encoded by hpyr:K747_06400.
- ATP + Propionate <-> ADP + Propionyl phosphate in the cytosol. ATP:propanoate phosphotransferase (EC 2.7.2.1, 2.7.2.15), encoded by hex:HPF57_0914.
- Propionate + ATP -> Propionyladenylate + PPi in the cytosol. ATP:propanoate adenyltransferase (EC 6.2.1.1, 6.2.1.17), encoded by lok:Loa_02491 or hpyr:K747_10705.
- cis-2-Methylaconitate + H2O <-> Methylisocitrate in the cytosol. 2-Methylisocitrate Dehydratase (EC 4.2.1.99), encoded by hpyr:K747_08120.
- Acetate + Acetoacetyl-CoA -> Acetyl-CoA + Acetoacetate in the cytosol. Acetoacetyl-CoA:acetate CoA-transferase (EC 2.8.3.-, 2.8.3.8), no gene assigned.

Genes: hpyr:K747_05500, hpyr:K747_05495, hhp:HPSH112_05500, hpyj:HPOKI898_05845, lok:Loa_02491, hpyr:K747_10705, hpyr:K747_06400, hpyr:K747_08120, hex:HPF57_0914